L-phenylalanine degradation II (anaerobic) in Treponema bryantii NK4A124
Subsystem of Treponema_bryantii_NK4A124_[TrebryNK4A124_FD]-draft (thh32/MiMiC2), a genome-scale metabolic model of Treponema bryantii NK4A124. It holds 3 reactions and 1 gene.

1. L-Tryptophan:2-oxoglutarate aminotransferase (rxn00483_c0), EC 2.6.1.1, 2.6.1.57, 2.6.1.27
   2-Oxoglutarate + L-Tryptophan <=> L-Glutamate + Indolepyruvate  (cytosol)
   Genes: scaffold00004_81710_80571

2. L-Phenylalanine:2-oxoglutarate aminotransferase (rxn00493_c0), EC 2.6.1.1, 2.6.1.57, 2.6.1.27
   2-Oxoglutarate + L-Phenylalanine <=> L-Glutamate + Phenylpyruvate  (cytosol)
   Genes: scaffold00004_81710_80571

3. 5-Hydroxy-L-tryptophan:2-oxoglutarate aminotransferase (rxn01947_c0), EC 2.6.1.1, 2.6.1.57, 2.6.1.27
   2-Oxoglutarate + 5-Hydroxy-L-tryptophan <=> L-Glutamate + 5-Hydroxyindolepyruvate  (cytosol)
   Genes: scaffold00004_81710_80571